Pyruvate metabolism in Actinomyces dentalis DSM 19115
Subsystem of 1120941.3 (emmamglass/ProbioticsAndWomensHealth), a genome-scale metabolic model of Actinomyces dentalis DSM 19115. It holds 8 reactions and 13 genes.
The model file names no subsystems; reactions are grouped by the subsystem or pathway that their identifiers have in BiGG, VMH, KEGG or MetaCyc, so a group may be only a fragment of its pathway.
Gene identifiers with a prefix, such as acq:AM609_07100, appear to be sequence matches in KEGG and can belong to other species.

reaction | equation | compartment | EC | gene rule | PMID
rxn33079_c: Glyoxalase Ii | (R)-S-Lactoylglutathione + H2O <-> GSH + D-Lactate + H+ | cytosol | 3.1.2.6 | haxi:HAALTHF_35130n or acq:AM609_07100 | -
rxn38132_c: (R)-S-Lactoylglutathione methylglyoxal-lyase (isomerizing) | (R)-S-Lactoylglutathione <-> 2-Oxopropanal + GSH | cytosol | 4.4.1.5 | avc:NCTC10951_00218 or bme:BMEI0164 or vpi:BW732_00610 or rtn:A6122_0786 | -
rxn32303_c: Phosphoenolpyruvate Carboxykinase (Pyrophosphate) | PPi + Oxaloacetate <-> Phosphoenolpyruvate + Phosphate + CO2 | cytosol | 4.1.1.38 | acq:AM609_14470 | -
rxn01667_c: NTP:pyruvate O2-phosphotransferase | NTP + Pyruvate <-> NDP + Phosphoenolpyruvate + H+ | cytosol | 2.7.1.40 | acq:AM609_05875 | -
rxn34196_c: Acylphosphatase | H2O + Acetylphosphate -> Phosphate + Acetate + H+ | cytosol | 3.6.1.7 | acq:AM609_02790 | -
rxn37872_c: 'malic' enzyme | NAD + L-Malate <-> NADH + CO2 + Pyruvate | cytosol | 1.1.1.38, 1.1.1.39 | acq:AM609_03240 | -
rxn20655_c: Ppdk | ATP + Phosphate + Pyruvate -> PPi + AMP + Phosphoenolpyruvate + 2 H+ | cytosol | 2.7.9.1 | acq:AM609_11670 | -
rxn34258_c: Pyruvate Formate Lyase | CoA + Pyruvate <-> Acetyl-CoA + Formate | cytosol | 2.3.1.54 | acq:AM609_07260 or acq:AM609_07265 | -

Genes: haxi:HAALTHF_35130n, acq:AM609_07100, acq:AM609_14470, acq:AM609_05875, avc:NCTC10951_00218, bme:BMEI0164, vpi:BW732_00610, rtn:A6122_0786, acq:AM609_11670, acq:AM609_07260, acq:AM609_07265, acq:AM609_02790, acq:AM609_03240